One subsystem of KBase model GCF_001444425.1, a genome-scale metabolic model of Pseudohongiella spirulinae: 18 reactions and 17 genes.
The model file names no subsystems; reactions are grouped by the subsystem or pathway that their identifiers have in BiGG, VMH, KEGG or MetaCyc, so a group may be only a fragment of its pathway.

1. acetyl-CoA:L-serine O-acetyltransferase, EC 2.3.1.30
   Acetyl-CoA + L-Serine → CoA + O-Acetyl-L-serine  (cytosol)
   Genes: PS2015_RS10595

2. O3-acetyl-L-serine:hydrogen-sulfide 2-amino-2-carboxyethyltransferase, EC 2.5.1.47, 2.5.1.65
   H2S + O-Acetyl-L-serine → Acetate + L-Cysteine  (cytosol)
   Genes: PS2015_RS07940

3. O4-succinyl-L-homoserine:hydrogen sulfide S-(3-amino-3-carboxypropyl)transferase, EC 2.5.1.-, 2.5.1.48
   H2S + O-Succinyl-L-homoserine → Succinate + Homocysteine  (cytosol)
   Genes: PS2015_RS01730 and PS2015_RS11780

4. 5-Methyltetrahydrofolate:L-homocysteine S-methyltransferase, EC 2.1.1.13
   Homocysteine + 5-Methyltetrahydrofolate ⇌ L-Methionine + Tetrahydrofolate  (cytosol)
   Genes: PS2015_RS07265

5. ATP:L-methionine S-adenosyltransferase, EC 2.5.1.6
   H2O + ATP + L-Methionine → Phosphate + PPi + S-Adenosyl-L-methionine + H+  (cytosol)
   Genes: PS2015_RS00440

6. S-adenosyl-L-methionine carboxy-lyase [(5-deoxy-5-adenosyl)(3-aminopropyl)methylsulfonium-forming], EC 4.1.1.50
   S-Adenosyl-L-methionine + H+ → CO2 + S-Adenosylmethioninamine  (cytosol)
   Genes: PS2015_RS04045

7. S-Adenosylmethioninamine:putrescine 3-aminopropyltransferase, EC 2.5.1.16
   Putrescine + S-Adenosylmethioninamine → H+ + 5-Methylthioadenosine + Spermidine  (cytosol)
   Genes: PS2015_RS04040

8. S-methyl-5'-thioadenosine:phosphate S-methyl-5-thio-alpha-D-ribosyl-transferase, EC 2.4.2.28
   Phosphate + 5-Methylthioadenosine ⇌ Adenine + methylthioribose-1-phosphate  (cytosol)
   Genes: PS2015_RS09375

9. 5-Methylthio-5-deoxy-D-ribose-1-phosphate ketol-isomerase, EC 5.3.1.23
   methylthioribose-1-phosphate ⇌ methylthioribulose-1-phosphate  (cytosol)
   Genes: PS2015_RS03875

10. S-Methyl-5-thio-D-ribulose-1-phosphate hydro-lyase, EC 4.2.1.109
   methylthioribulose-1-phosphate → H2O + 2,3-diketo5-methylthio-1-phosphopentane  (cytosol)
   Genes: PS2015_RS08990

11. 2,3-diketo-5-methylthiopentyl-1-phosphate keto---enol-isomerase, EC 3.1.3.77, 5.3.2.5
   2,3-diketo5-methylthio-1-phosphopentane ⇌ 2-Hydroxy-3-keto-5-methylthiopentenyl-1-phosphate  (cytosol)
   Genes: PS2015_RS08980

12. 2-hydroxy-5-(methylthio)-3-oxopent-1-enyl phosphate phosphohydrolase, EC 3.1.3.77, 3.1.3.87
   H2O + 2-Hydroxy-3-keto-5-methylthiopentenyl-1-phosphate → Phosphate + 1,2-dihydroxy-3-keto-5-methylthiopentene  (cytosol)
   Genes: PS2015_RS08980

13. 1,2-dihydroxy-5-(methylthio)pent-1-en-3-one:oxygen oxidoreductase (formate-forming), EC 1.13.11.54
   O2 + 1,2-dihydroxy-3-keto-5-methylthiopentene → Formate + 2 H+ + 4-methylthio 2-oxobutyrate  (cytosol)
   Genes: PS2015_RS08985

14. L-methionine:oxidized-thioredoxin S-oxidoreductase, EC 1.8.4.13, 1.8.4.14
   H2O + L-Methionine + trdox ⇌ L-Methionine S-oxide + trdrd  (cytosol)
   Genes: PS2015_RS08930

15. O-acetyl-L-homoserine acetate-lyase (L-homocysteine forming)
   H2S2O3 + O-Acetyl-L-homoserine + trdrd → Acetate + H+ + Sulfite + Homocysteine + trdox  (cytosol)
   Genes: PS2015_RS01730 and PS2015_RS11780

16. S-Adenosyl-L-homocysteine hydrolase, EC 3.3.1.1
   H2O + S-Adenosyl-homocysteine ⇌ Homocysteine + Adenosine  (cytosol)
   Genes: PS2015_RS00435

17. Acetyl-CoA:L-homoserine O-acetyltransferase, EC 2.3.1.31
   Acetyl-CoA + L-Homoserine → CoA + O-Acetyl-L-homoserine  (cytosol)
   Genes: PS2015_RS00775 and PS2015_RS11050

18. O-acetyl-L-homoserine:hydrogen sulfide S-(3-amino-3-carboxypropyl)transferase, EC 2.5.1.49, 4.2.99.10
   H2S + O-Acetyl-L-homoserine → Acetate + Homocysteine  (cytosol)
   Genes: PS2015_RS01730 and PS2015_RS11780

Subsystem: Cysteine and methionine metabolism